One subsystem of output_pathwaytools_CFT073 (PaulineGHG/aucomana), a genome-scale metabolic model of an organism or community that the file does not name: 3 reactions and 3 genes.

1. 1-deoxy-D-xylulose 5-phosphate synthase
   H+ + pyruvate + D-glyceraldehyde 3-phosphate => 1-deoxy-D-xylulose 5-phosphate + CO2  (cytosol)
   Genes: c0531

2. Adenylyltransferase thiF
   a [ThiS sulfur-carrier protein] + ATP + H+ => a carboxy-adenylated-[ThiS sulfur-carrier protein] + diphosphate  (cytosol)
   Genes: c4949

3. Cysteine desulfurase
   L-cysteine + an [L-cysteine desulfurase]-L-cysteine => L-alanine + an [L-cysteine desulfurase]-S-sulfanyl-L-cysteine  (cytosol)
   Genes: c3056

Subsystem: thiazole component of thiamine diphosphate biosynthesis II